One subsystem of 1018 (emmaatlls/git_repository_emma), a genome-scale metabolic model of an organism or community that the file does not name: 4 reactions and 6 genes.
The model file names no subsystems; reactions are grouped by the subsystem or pathway that their identifiers have in BiGG, VMH, KEGG or MetaCyc, so a group may be only a fragment of its pathway.

1. 1,3-propanediol dehydrogenase, EC 1.1.1.202
   3-Hydroxypropanal + H+ + NADH <=> 1,3-Propanediol + NAD+  (cytosol)
   Genes: ALHEKM_03605

2. Inositol 2-dehydrogenase, EC 1.1.1.18
   Myo-Inositol + NAD+ => 2-Inosose + H+ + NADH  (cytosol)
   Genes: ALHEKM_04258 or ALHEKM_07038

3. 3-oxoacid CoA-transferase (Succinyl-CoA: acetoacetate), EC 2.8.3.5
   Acetoacetate + Succinyl-CoA <=> Acetoacetyl-CoA + Succinate  (cytosol)
   Genes: ALHEKM_05317 or (ALHEKM_02981 and ALHEKM_02982)

4. Vinylacetyl-CoA Delta-isomerase, EC 5.3.3.3
   Vinylacetyl-CoA <=> Crotonoyl-CoA  (cytosol)

Subsystem: Central Metabolism